Citrate cycle (TCA cycle) in Clostridium sp. SS2/1
Subsystem of 411484.0 (lanl/friendlyNets), a genome-scale metabolic model of Clostridium sp. SS2/1. It holds 6 reactions and 8 genes.
The model file names no subsystems; reactions are grouped by the subsystem or pathway that their identifiers have in BiGG, VMH, KEGG or MetaCyc, so a group may be only a fragment of its pathway.

1. Pyruvate:carbon-dioxide ligase (ADP-forming) (rxn00250_c0), EC 6.4.1.1
   ATP + Pyruvate + H2CO3 -> ADP + Phosphate + Oxaloacetate + H+  (cytosol)
   Genes: WP_268061601.1

2. (S)-malate:NAD+ oxidoreductase (rxn00248_c0), EC 1.1.1.299, 1.1.1.37
   L-Malate + NAD <-> NADH + Oxaloacetate + H+  (cytosol)
   Genes: WP_268061112.1

3. acetyl-CoA:oxaloacetate C-acetyltransferase (thioester-hydrolysing) (rxn00256_c0), EC 2.3.3.1, 2.3.3.16, 2.3.3.3
   H2O + Acetyl-CoA + Oxaloacetate -> CoA + H+ + Citrate  (cytosol)
   Genes: WP_268061515.1

4. citrate hydro-lyase (cis-aconitate-forming) (rxn00974_c0), EC 4.2.1.3, 4.2.1.4
   Citrate <-> H2O + cis-Aconitate  (cytosol)
   Genes: WP_268063030.1

5. isocitrate hydro-lyase (cis-aconitate-forming) (rxn01388_c0), EC 4.2.1.3
   Isocitrate <-> cis-Aconitate + H2O  (cytosol)
   Genes: WP_268063030.1

6. (S)-malate hydro-lyase (fumarate-forming) (rxn00799_c0), EC 4.2.1.2
   L-Malate <-> H2O + Fumarate  (cytosol)
   Genes: WP_268059768.1 or WP_268060155.1 or WP_268059767.1 or WP_268060154.1